AGORA2 Staphylococcus aureus subsp aureus CIGC93: Pyrimidine catabolism
Organism: Staphylococcus aureus subsp aureus CIGC93
10 reactions and 4 genes.

- dCMP + H2O + H+ <-> dUMP + Ammonium in the cytosol. DCMP Deaminase (EC 3.5.4.12), encoded by DH42_RS11995.
- dUMP + H2O -> Deoxyuridine + phosphate in the cytosol. 5-Nucleotidase (dUMP) (EC 3.1.3.5, 3.1.3.89), encoded by DH42_RS05110.
- H2O + UMP -> phosphate + Uridine in the cytosol. 5-Nucleotidase (UMP) (EC 3.1.3.5), encoded by DH42_RS05110.
- phosphate + Uridine <-> alpha-D-Ribose 1-phosphate + uracil in the cytosol. Pyrimidine-Nucleoside Phosphorylase (Uracil) (EC 2.4.2.2, 2.4.2.3), encoded by DH42_RS14430.
- cytosine + alpha-D-Ribose 1-phosphate <-> Cytidine + phosphate in the cytosol. pyrimidine nucleoside phosphorylase cytosine (EC 2.4.2.2), encoded by DH42_RS14430.
- Cytidine + H2O + H+ -> Ammonium + Uridine in the cytosol. Cytidine Deaminase (EC 3.5.4.5), encoded by DH42_RS11895.
- dCMP + H2O -> Deoxycytidine + phosphate in the cytosol. 5-Nucleotidase (dCMP) (EC 3.1.3.5, 3.1.3.89), encoded by DH42_RS05110.
- Deoxycytidine + H2O + H+ -> Deoxyuridine + Ammonium in the cytosol. Deoxycytidine Deaminase (EC 3.5.4.5), encoded by DH42_RS11895.
- CMP + H2O -> Cytidine + phosphate in the cytosol. 5-Nucleotidase (CMP) (EC 3.1.3.5, 3.1.3.91), encoded by DH42_RS05110.
- dTMP + H2O -> phosphate + Thymidine in the cytosol. 5-Nucleotidase (dTMP) (EC 3.1.3.35, 3.1.3.5, 3.1.3.89), encoded by DH42_RS05110.

Genes: DH42_RS11895, DH42_RS11995, DH42_RS05110, DH42_RS14430